# phospholipid biosynthesis CL(16:1(9Z)/17:0cycw7c/14:0/17:0cycw7c) (PW001559)

Organism: Escherichia coli K-12 MG1655
Source: ECMDB

## Reactions of these enzymes among the pathway's metabolites
1. Dihydroxyacetone phosphate + Hydrogen Ion + NADPH => NADP + Glycerol 3-phosphate; enzyme: Glycerol-3-phosphate dehydrogenase [NAD(P)+] (gpsA)
2. DG(19:1(9Z)/18:1(9Z)/0:0) + Hydrogen Ion + Cytidine triphosphate => Pyrophosphate + CDP-DG(19:1(9Z)/18:1(9Z)); enzyme: Phosphatidate cytidylyltransferase (cdsA)
3. CDP-DG(19:1(9Z)/18:1(9Z)) + Glycerol 3-phosphate => Hydrogen Ion + Cytidine monophosphate + PGP(18:1(9Z)/18:1(9Z)); enzyme: CDP-diacylglycerol--glycerol-3-phosphate 3-phosphatidyltransferase (pgsA)
4. PGP(14:1(7Z)/14:1(7Z)) + Water => PG(14:0/16:1(9Z)) + Phosphate; enzyme: Phosphatidylglycerophosphatase A (pgpA), Phosphatidylglycerophosphatase B (pgpB)

## Proteins
1-acyl-sn-glycerol-3-phosphate acyltransferase (plsC, b3018, P26647); Acyl carrier protein (acpP, b1094, P0A6A8); CDP-diacylglycerol--glycerol-3-phosphate 3-phosphatidyltransferase (pgsA, b1912, P0ABF8); CDP-diacylglycerol--serine O-phosphatidyltransferase (pssA, b2585, P23830); Cardiolipin synthase C (clsC, b1046, P75919); Glycerol-3-phosphate acyltransferase (plsB, b4041, P0A7A7); Glycerol-3-phosphate dehydrogenase [NAD(P)+] (gpsA, b3608, P0A6S7); Phosphatidate cytidylyltransferase (cdsA, b0175, P0ABG1); Phosphatidylglycerophosphatase A (pgpA, b0418, P18200); Phosphatidylglycerophosphatase B (pgpB, b1278, P0A924); Phosphatidylserine decarboxylase proenzyme (psd, b4160, P0A8K1)

## Metabolites
CDP-DG(19:1(9Z)/18:1(9Z)); CL(16:1(9Z)/17:0cycw7c/17:0cycw7c/14:0); Carbon dioxide; Coenzyme A; Cytidine monophosphate; Cytidine triphosphate; DG(19:1(9Z)/18:1(9Z)/0:0); Dihydroxyacetone phosphate; Ethanolamine; Glycerol 3-phosphate; Hydrogen ion; L-Serine; LPA(18:1(9Z)/0:0); NADP; NADPH; Octadecenoyl-CoA (N-C18:1CoA); PE(17:0cycw7c/17:0cycw7c); PG(14:0/16:1(9Z)); PGP(14:1(7Z)/14:1(7Z)); PGP(18:1(9Z)/18:1(9Z)); PS(17:0/17:0); PS(19:iso/18:1(9Z)); Phosphate; Pyrophosphate; Stearoyl-CoA; Water